Riboflavin metabolism in Levilactobacillus brevis KB290
Subsystem of Lactobacillus brevis KB290 (Tjmoutinho/Lactobacillus), a genome-scale metabolic model of Levilactobacillus brevis KB290. It holds 8 reactions and 6 genes.
The model file names no subsystems; reactions are grouped by the subsystem or pathway that their identifiers have in BiGG, VMH, KEGG or MetaCyc, so a group may be only a fragment of its pathway.

1. D-ribulose 5-phosphate formate-lyase (L-3,4-dihydroxybutan-2-one 4-phosphate-forming) (rxn05040_c), EC 4.1.99.12
   D-Ribulose5-phosphate → Formate + H+ + 3-4-dihydroxy-2-butanone4-phosphate  (cytosol)
   Genes: 1001583_._3_._peg_._1573 and 1001583_._3_._peg_._1573

2. 5-amino-6-(D-ribitylamino)uracil butanedionetransferase (rxn03080_c), EC 2.5.1.78
   4--1-D-Ribitylamino-5-aminouracil + 3-4-dihydroxy-2-butanone4-phosphate ⇌ 2 H2O + Phosphate + H+ + 6-7-Dimethyl-8--1-D-ribityllumazine  (cytosol)
   Genes: 1001583_._3_._peg_._1572

3. 6,7-Dimethyl-8-(1-D-ribityl)lumazine:6,7-dimethyl-8-(1-D-ribityl)lumazine 2,3-butanediyltransferase (rxn00048_c), EC 2.5.1.9
   H+ + 2 6-7-Dimethyl-8--1-D-ribityllumazine → Riboflavin + 4--1-D-Ribitylamino-5-aminouracil  (cytosol)
   Genes: 1001583_._3_._peg_._1574

4. ATP:riboflavin 5'-phosphotransferase (rxn00392_c), EC 2.7.1.26
   ATP + Riboflavin ⇌ ADP + FMN + H+  (cytosol)
   Genes: 1001583_._3_._peg_._1259 and 1001583_._3_._peg_._1259

5. ATP:FMN adenylyltransferase (rxn00122_c), EC 2.7.7.2
   ATP + FMN → PPi + FAD  (cytosol)
   Genes: 1001583_._3_._peg_._1259 and 1001583_._3_._peg_._1259

6. GTP 7,8-8,9-dihydrolase (diphosphate-forming) (rxn00300_c), EC 3.5.4.25
   3 H2O + GTP → PPi + Formate + 3 H+ + 2,5-Diamino-6-(5'-phosphoribosylamino)-4-pyrimidineone  (cytosol)
   Genes: 1001583_._3_._peg_._1573

7. 2,5-Diamino-6-hydroxy-4-(5-phosphoribosylamino)-pyrimidine 2-aminohydrolase (rxn02475_c), EC 3.5.4.26
   H2O + H+ + 2,5-Diamino-6-(5'-phosphoribosylamino)-4-pyrimidineone → NH3 + 5-Amino-6--5-phosphoribosylaminouracil  (cytosol)
   Genes: (1001583_._3_._peg_._1575 and 1001583_._3_._peg_._1575) or 1001583_._3_._peg_._916

8. 5-amino-6-(5-phosphoribitylamino)uracil:NADP+ 1'-oxidoreductase (rxn02474_c), EC 1.1.1.193
   NADP + 5-Amino-6--5-phosphoribitylaminouracil ⇌ NADPH + H+ + 5-Amino-6--5-phosphoribosylaminouracil  (cytosol)
   Genes: 1001583_._3_._peg_._1575 or 1001583_._3_._peg_._1575

Genes: 1001583_._3_._peg_._1573, 1001583_._3_._peg_._1259, 1001583_._3_._peg_._1572, 1001583_._3_._peg_._1574, 1001583_._3_._peg_._1575, 1001583_._3_._peg_._916